One subsystem of EromaleaeSJ2008 (maureencarey/paradigm), a genome-scale metabolic model of an organism or community that the file does not name: 17 reactions and 6 genes.
The model file names no subsystems; reactions are grouped by the subsystem or pathway that their identifiers have in BiGG, VMH, KEGG or MetaCyc, so a group may be only a fragment of its pathway.

reaction | equation | compartment | EC | gene rule | PMID
D-glycero-D-manno-hepose 1-phosphate adenyltransferase | ATP + D-Glycero-D-manno-heptose 1-phosphate + H+ → ADP-D-glycero-D-manno-heptose + Diphosphate | cytoplasm | 2.7.7.70 | EROM_110740-t26_1-p1 | -
D-glycero-D-manno-heptose 7-phosphate kinase | ATP + D-Glycero-D-manno-heptose 7-phosphate → ADP + D-Glycero-D-manno-heptose 1,7-bisphosphate + H+ | cytoplasm | - | EROM_110740-t26_1-p1 | -
Geobacter metallireucens modelified lipid A transport via ABC system (periplasm) | ATP [cytoplasm] + H2O [cytoplasm] + Heptosyl-glucosyl-heptosyl-heptosyl-kdo2-lipidA [cytoplasm] → ADP [cytoplasm] + H+ [cytoplasm] + Heptosyl-glucosyl-heptosyl-heptosyl-kdo2-lipidA [extracellular] + Phosphate [cytoplasm] | several | - | EROM_011250-t26_1-p1 | -
Geobacter metallireucens modelified lipid A transport via ABC system (periplasm) | ATP [cytoplasm] + H2O [cytoplasm] + Heptosyl-glucosyl-heptosyl-heptosyl-kdo2-lipidA (glucosediamine) [cytoplasm] → ADP [cytoplasm] + H+ [cytoplasm] + Heptosyl-glucosyl-heptosyl-heptosyl-kdo2-lipidA (glucosediamine) [extracellular] + Phosphate [cytoplasm] | several | - | EROM_011250-t26_1-p1 | -
Phosphoethanolamine lipid A transport via ABC system (periplasm to extracellular) | ATP [cytoplasm] + Phosphoethanolamine KDO(2)-lipid (A) [extracellular] + H2O [cytoplasm] → ADP [cytoplasm] + Phosphoethanolamine KDO(2)-lipid (A) [cytoplasm] + H+ [cytoplasm] + Phosphate [cytoplasm] | several | - | EROM_101420-t26_1-p1 | -
KDO(2)-lipid IV A transport via ABC system (periplasm to extracellular) | ATP [cytoplasm] + H2O [cytoplasm] + KDO(2)-lipid IV(A) [extracellular] → ADP [cytoplasm] + H+ [cytoplasm] + KDO(2)-lipid IV(A) [cytoplasm] + Phosphate [cytoplasm] | several | - | EROM_101420-t26_1-p1 | -
Core oligosaccharide lipid A diphosphate transport via ABC system (periplasm to extracellular) | ATP [cytoplasm] + Core oligosaccharide lipid A diphosphate [extracellular] + H2O [cytoplasm] → ADP [cytoplasm] + Core oligosaccharide lipid A diphosphate [cytoplasm] + H+ [cytoplasm] + Phosphate [cytoplasm] | several | - | EROM_101420-t26_1-p1 | -
Arabinose modified core oligosaccharide lipid A transport via ABC system (periplasm to extracellular) | 4-Amino-4-deoxy-L-arabinose modified core oligosaccharide lipid A [extracellular] + ATP [cytoplasm] + H2O [cytoplasm] → 4-Amino-4-deoxy-L-arabinose modified core oligosaccharide lipid A [cytoplasm] + ADP [cytoplasm] + H+ [cytoplasm] + Phosphate [cytoplasm] | several | - | EROM_101420-t26_1-p1 | -
Phosphoethanolamine lipid IVa transport via vector periplasm to extracellular | Periplasmic lipid A binding protein + 1' Phosphoethanolamin lipidIVa → 1' Phosphoethanolamin lipidIVa | extracellular | - | EROM_101420-t26_1-p1 | -
O16 antigen (x4) core oligosaccharide lipid A transport via ABC system (periplasm to extracellular) | ATP [cytoplasm] + H2O [cytoplasm] + (O16 antigen)x4 core oligosaccharide lipid A [extracellular] → ADP [cytoplasm] + H+ [cytoplasm] + (O16 antigen)x4 core oligosaccharide lipid A [cytoplasm] + Phosphate [cytoplasm] | several | - | EROM_101420-t26_1-p1 | -
Enterobacterial common antigen (x4) core oligosaccharide lipid A transport via ABC system (periplasm to extracellular) | ATP [cytoplasm] + (enterobacterial common antigen)x4 core oligosaccharide lipid A [extracellular] + H2O [cytoplasm] → ADP [cytoplasm] + (enterobacterial common antigen)x4 core oligosaccharide lipid A [cytoplasm] + H+ [cytoplasm] + Phosphate [cytoplasm] | several | - | EROM_101420-t26_1-p1 | -
Cold lipid A transport via ABC system (periplasm to extracellular) | ATP [cytoplasm] + H2O [cytoplasm] + Cold adapted KDO(2)-lipid (A) [extracellular] → ADP [cytoplasm] + H+ [cytoplasm] + Cold adapted KDO(2)-lipid (A) [cytoplasm] + Phosphate [cytoplasm] | several | - | EROM_101420-t26_1-p1 | -
Lipid (cold) A transport via ABC system (periplasm) | ATP [cytoplasm] + H2O [cytoplasm] + Cold adapted KDO(2)-lipid (A) [cytoplasm] → ADP [cytoplasm] + H+ [cytoplasm] + Cold adapted KDO(2)-lipid (A) [extracellular] + Phosphate [cytoplasm] | several | - | EROM_011250-t26_1-p1 or EROM_030140-t26_1-p1 or EROM_101120-t26_1-p1 or EROM_111080-t26_1-p1 | -
Lipid A transport via ABC system (periplasm to extracellular) | ATP [cytoplasm] + H2O [cytoplasm] + KDO(2)-lipid (A) [extracellular] → ADP [cytoplasm] + H+ [cytoplasm] + KDO(2)-lipid (A) [cytoplasm] + Phosphate [cytoplasm] | several | - | EROM_101420-t26_1-p1 | -
Lipid A transport via ABC system (periplasm) | ATP [cytoplasm] + H2O [cytoplasm] + KDO(2)-lipid (A) [cytoplasm] → ADP [cytoplasm] + H+ [cytoplasm] + KDO(2)-lipid (A) [extracellular] + Phosphate [cytoplasm] | several | - | EROM_011250-t26_1-p1 or EROM_030140-t26_1-p1 or EROM_101120-t26_1-p1 or EROM_111080-t26_1-p1 | -
Core oligosaccharide lipid A transport via ABC system (periplasm) | ATP [cytoplasm] + Core oligosaccharide lipid A [cytoplasm] + H2O [cytoplasm] → ADP [cytoplasm] + Core oligosaccharide lipid A [extracellular] + H+ [cytoplasm] + Phosphate [cytoplasm] | several | - | EROM_011250-t26_1-p1 or EROM_030140-t26_1-p1 or EROM_101120-t26_1-p1 or EROM_111080-t26_1-p1 | -
Core oligosaccharide lipid A transport via ABC system (periplasm to extracellular) | ATP [cytoplasm] + Core oligosaccharide lipid A [extracellular] + H2O [cytoplasm] → ADP [cytoplasm] + Core oligosaccharide lipid A [cytoplasm] + H+ [cytoplasm] + Phosphate [cytoplasm] | several | - | EROM_101420-t26_1-p1 | -

Subsystem: Lipopolysaccharide Biosynthesis / Recycling